Fatty acid biosynthesis - Enterobacter hormaechei subsp. xiangfangensis 34399
KEGG pathway eclx00061
Organism: Enterobacter hormaechei subsp. xiangfangensis 34399 (Prokaryotes > Bacteria > Enterobacteria > Enterobacter)
Projected from a reference pathway through KEGG orthologs, so not all of it need apply to this organism.
Class: Metabolism > Lipid metabolism

## Fatty acid biosynthesis, elongation (module M00083, complete in this genome)
1) Acetyl-[acyl-carrier protein] + Malonyl-[acyl-carrier protein] => Acetoacetyl-[acp]. Acetyl-[acyl-carrier protein] + Malonyl-[acyl-carrier protein] <=> Acetoacetyl-[acp] + CO2 + Acyl-carrier protein (R04355, EC 2.3.1.179, 2.3.1.41). Catalysed by 3-oxoacyl-[acyl-carrier-protein] synthase I: LI66_15555, LI66_21380; 3-oxoacyl-[acyl-carrier-protein] synthase II: LI66_08290, LI66_21395.
2) Acetoacetyl-[acp] <=> (3R)-3-Hydroxybutanoyl-[acyl-carrier protein]. (3R)-3-Hydroxybutanoyl-[acyl-carrier protein] + NADP+ <=> Acetoacetyl-[acp] + NADPH + H+ (R04533, EC 1.1.1.100). Catalysed by 3-oxoacyl-[acyl-carrier protein] reductase: LI66_05715, fabG (LI66_08280), fabG (LI66_21390).
3) (3R)-3-Hydroxybutanoyl-[acyl-carrier protein] <=> But-2-enoyl-[acyl-carrier protein]. (3R)-3-Hydroxybutanoyl-[acyl-carrier protein] <=> But-2-enoyl-[acyl-carrier protein] + H2O (R04428, EC 4.2.1.59). Catalysed by 3-hydroxyacyl-[acyl-carrier protein] dehydratase / trans-2-decenoyl-[acyl-carrier protein] isomerase: LI66_07700; 3-hydroxyacyl-[acyl-carrier-protein] dehydratase: LI66_04125.
4) But-2-enoyl-[acyl-carrier protein] <=> Butyryl-[acp]. Butyryl-[acp] + NAD+ <=> But-2-enoyl-[acyl-carrier protein] + NADH + H+ (R04429, EC 1.3.1.9). Catalysed by enoyl-[acyl-carrier protein] reductase I: LI66_12125. Alternatively: Butyryl-[acp] + NADP+ <=> But-2-enoyl-[acyl-carrier protein] + NADPH + H+ (R04430, EC 1.3.1.10). Catalysed by enoyl-[acyl-carrier protein] reductase I: LI66_12125.
5) Butyryl-[acp] + Malonyl-[acyl-carrier protein] => 3-Oxohexanoyl-[acp]. Butyryl-[acp] + Malonyl-[acyl-carrier protein] <=> 3-Oxohexanoyl-[acp] + CO2 + Acyl-carrier protein (R04952, EC 2.3.1.179, 2.3.1.41). Catalysed by 3-oxoacyl-[acyl-carrier-protein] synthase I: LI66_15555, LI66_21380; 3-oxoacyl-[acyl-carrier-protein] synthase II: LI66_08290, LI66_21395.
6) 3-Oxohexanoyl-[acp] <=> (3R)-3-Hydroxyhexanoyl-[acyl-carrier protein]. (3R)-3-Hydroxyhexanoyl-[acyl-carrier protein] + NADP+ <=> 3-Oxohexanoyl-[acp] + NADPH + H+ (R04953, EC 1.1.1.100). Catalysed by 3-oxoacyl-[acyl-carrier protein] reductase: LI66_05715, fabG.
7) (3R)-3-Hydroxyhexanoyl-[acyl-carrier protein] <=> trans-Hex-2-enoyl-[acp]. (3R)-3-Hydroxyhexanoyl-[acyl-carrier protein] <=> trans-Hex-2-enoyl-[acp] + H2O (R04954, EC 4.2.1.59). Catalysed by 3-hydroxyacyl-[acyl-carrier protein] dehydratase / trans-2-decenoyl-[acyl-carrier protein] isomerase: LI66_07700; 3-hydroxyacyl-[acyl-carrier-protein] dehydratase: LI66_04125.
8) trans-Hex-2-enoyl-[acp] <=> Hexanoyl-[acp]. Hexanoyl-[acp] + NAD+ <=> trans-Hex-2-enoyl-[acp] + NADH + H+ (R04955, EC 1.3.1.9). Catalysed by enoyl-[acyl-carrier protein] reductase I: LI66_12125. Alternatively: Hexanoyl-[acp] + NADP+ <=> trans-Hex-2-enoyl-[acp] + NADPH + H+ (R04956, EC 1.3.1.10). Catalysed by enoyl-[acyl-carrier protein] reductase I: LI66_12125.
9) Hexanoyl-[acp] + Malonyl-[acyl-carrier protein] => 3-Oxooctanoyl-[acp]. Hexanoyl-[acp] + Malonyl-[acyl-carrier protein] <=> 3-Oxooctanoyl-[acp] + CO2 + Acyl-carrier protein (R04957, EC 2.3.1.179, 2.3.1.41). Catalysed by 3-oxoacyl-[acyl-carrier-protein] synthase I: LI66_15555, LI66_21380; 3-oxoacyl-[acyl-carrier-protein] synthase II: LI66_08290, LI66_21395.
10) 3-Oxooctanoyl-[acp] <=> (3R)-3-Hydroxyoctanoyl-[acyl-carrier protein]. (3R)-3-Hydroxyoctanoyl-[acyl-carrier protein] + NADP+ <=> 3-Oxooctanoyl-[acp] + NADPH + H+ (R04536, EC 1.1.1.100). Catalysed by 3-oxoacyl-[acyl-carrier protein] reductase: LI66_05715, fabG.
11) (3R)-3-Hydroxyoctanoyl-[acyl-carrier protein] <=> trans-Oct-2-enoyl-[acp]. (3R)-3-Hydroxyoctanoyl-[acyl-carrier protein] <=> trans-Oct-2-enoyl-[acp] + H2O (R04537, EC 4.2.1.59). Catalysed by 3-hydroxyacyl-[acyl-carrier protein] dehydratase / trans-2-decenoyl-[acyl-carrier protein] isomerase: LI66_07700; 3-hydroxyacyl-[acyl-carrier-protein] dehydratase: LI66_04125.
12) trans-Oct-2-enoyl-[acp] <=> Octanoyl-[acp]. Octanoyl-[acp] + NAD+ <=> trans-Oct-2-enoyl-[acp] + NADH + H+ (R04958, EC 1.3.1.9). Catalysed by enoyl-[acyl-carrier protein] reductase I: LI66_12125. Alternatively: Octanoyl-[acp] + NADP+ <=> trans-Oct-2-enoyl-[acp] + NADPH + H+ (R04959, EC 1.3.1.10). Catalysed by enoyl-[acyl-carrier protein] reductase I: LI66_12125.
13) Octanoyl-[acp] + Malonyl-[acyl-carrier protein] => 3-Oxodecanoyl-[acp]. Octanoyl-[acp] + Malonyl-[acyl-carrier protein] <=> 3-Oxodecanoyl-[acp] + CO2 + Acyl-carrier protein (R04960, EC 2.3.1.179, 2.3.1.41). Catalysed by 3-oxoacyl-[acyl-carrier-protein] synthase I: LI66_15555, LI66_21380; 3-oxoacyl-[acyl-carrier-protein] synthase II: LI66_08290, LI66_21395.
14) 3-Oxodecanoyl-[acp] <=> (3R)-3-Hydroxydecanoyl-[acyl-carrier protein]. (3R)-3-Hydroxydecanoyl-[acyl-carrier protein] + NADP+ <=> 3-Oxodecanoyl-[acp] + NADPH (R04534, EC 1.1.1.100). Catalysed by 3-oxoacyl-[acyl-carrier protein] reductase: LI66_05715, fabG.
15) (3R)-3-Hydroxydecanoyl-[acyl-carrier protein] <=> trans-Dec-2-enoyl-[acp]. (3R)-3-Hydroxydecanoyl-[acyl-carrier protein] <=> trans-Dec-2-enoyl-[acp] + H2O (R04535, EC 4.2.1.59). Catalysed by 3-hydroxyacyl-[acyl-carrier protein] dehydratase / trans-2-decenoyl-[acyl-carrier protein] isomerase: LI66_07700; 3-hydroxyacyl-[acyl-carrier-protein] dehydratase: LI66_04125.
16) trans-Dec-2-enoyl-[acp] <=> Decanoyl-[acp]. Decanoyl-[acp] + NAD+ <=> trans-Dec-2-enoyl-[acp] + NADH + H+ (R04961, EC 1.3.1.9). Catalysed by enoyl-[acyl-carrier protein] reductase I: LI66_12125. Alternatively: Decanoyl-[acp] + NADP+ <=> trans-Dec-2-enoyl-[acp] + NADPH + H+ (R04962, EC 1.3.1.10). Catalysed by enoyl-[acyl-carrier protein] reductase I: LI66_12125.
17) Decanoyl-[acp] + Malonyl-[acyl-carrier protein] => 3-Oxododecanoyl-[acp]. Decanoyl-[acp] + Malonyl-[acyl-carrier protein] <=> 3-Oxododecanoyl-[acp] + CO2 + Acyl-carrier protein (R04963, EC 2.3.1.179, 2.3.1.41). Catalysed by 3-oxoacyl-[acyl-carrier-protein] synthase I: LI66_15555, LI66_21380; 3-oxoacyl-[acyl-carrier-protein] synthase II: LI66_08290, LI66_21395.
18) 3-Oxododecanoyl-[acp] <=> (3R)-3-Hydroxydodecanoyl-[acyl-carrier protein]. (3R)-3-Hydroxydodecanoyl-[acyl-carrier protein] + NADP+ <=> 3-Oxododecanoyl-[acp] + NADPH + H+ (R04964, EC 1.1.1.100). Catalysed by 3-oxoacyl-[acyl-carrier protein] reductase: LI66_05715, fabG.
19) (3R)-3-Hydroxydodecanoyl-[acyl-carrier protein] <=> trans-Dodec-2-enoyl-[acp]. (3R)-3-Hydroxydodecanoyl-[acyl-carrier protein] <=> trans-Dodec-2-enoyl-[acp] + H2O (R04965, EC 4.2.1.59). Catalysed by 3-hydroxyacyl-[acyl-carrier protein] dehydratase / trans-2-decenoyl-[acyl-carrier protein] isomerase: LI66_07700; 3-hydroxyacyl-[acyl-carrier-protein] dehydratase: LI66_04125.
20) trans-Dodec-2-enoyl-[acp] <=> Dodecanoyl-[acyl-carrier protein]. Dodecanoyl-[acyl-carrier protein] + NAD+ <=> trans-Dodec-2-enoyl-[acp] + NADH + H+ (R04724, EC 1.3.1.9). Catalysed by enoyl-[acyl-carrier protein] reductase I: LI66_12125. Alternatively: Dodecanoyl-[acyl-carrier protein] + NADP+ <=> trans-Dodec-2-enoyl-[acp] + NADPH + H+ (R04725, EC 1.3.1.10). Catalysed by enoyl-[acyl-carrier protein] reductase I: LI66_12125.
21) Dodecanoyl-[acyl-carrier protein] + Malonyl-[acyl-carrier protein] => 3-Oxotetradecanoyl-[acp]. Dodecanoyl-[acyl-carrier protein] + Malonyl-[acyl-carrier protein] <=> 3-Oxotetradecanoyl-[acp] + CO2 + Acyl-carrier protein (R04726, EC 2.3.1.179, 2.3.1.41). Catalysed by 3-oxoacyl-[acyl-carrier-protein] synthase I: LI66_15555, LI66_21380; 3-oxoacyl-[acyl-carrier-protein] synthase II: LI66_08290, LI66_21395.
22) 3-Oxotetradecanoyl-[acp] <=> (3R)-3-Hydroxytetradecanoyl-[acyl-carrier protein]. (3R)-3-Hydroxytetradecanoyl-[acyl-carrier protein] + NADP+ <=> 3-Oxotetradecanoyl-[acp] + NADPH + H+ (R04566, EC 1.1.1.100). Catalysed by 3-oxoacyl-[acyl-carrier protein] reductase: LI66_05715, fabG.
23) (3R)-3-Hydroxytetradecanoyl-[acyl-carrier protein] <=> trans-Tetradec-2-enoyl-[acp]. (3R)-3-Hydroxytetradecanoyl-[acyl-carrier protein] <=> trans-Tetradec-2-enoyl-[acp] + H2O (R04568, EC 4.2.1.59). Catalysed by 3-hydroxyacyl-[acyl-carrier protein] dehydratase / trans-2-decenoyl-[acyl-carrier protein] isomerase: LI66_07700; 3-hydroxyacyl-[acyl-carrier-protein] dehydratase: LI66_04125.
24) trans-Tetradec-2-enoyl-[acp] <=> Tetradecanoyl-[acp]. Tetradecanoyl-[acp] + NAD+ <=> trans-Tetradec-2-enoyl-[acp] + NADH + H+ (R04966, EC 1.3.1.9). Catalysed by enoyl-[acyl-carrier protein] reductase I: LI66_12125. Alternatively: Tetradecanoyl-[acp] + NADP+ <=> trans-Tetradec-2-enoyl-[acp] + NADPH + H+ (R04967, EC 1.3.1.10). Catalysed by enoyl-[acyl-carrier protein] reductase I: LI66_12125.
25) Tetradecanoyl-[acp] + Malonyl-[acyl-carrier protein] => 3-Oxohexadecanoyl-[acp]. Tetradecanoyl-[acp] + Malonyl-[acyl-carrier protein] <=> 3-Oxohexadecanoyl-[acp] + CO2 + Acyl-carrier protein (R04968, EC 2.3.1.179, 2.3.1.41). Catalysed by 3-oxoacyl-[acyl-carrier-protein] synthase I: LI66_15555, LI66_21380; 3-oxoacyl-[acyl-carrier-protein] synthase II: LI66_08290, LI66_21395.
26) 3-Oxohexadecanoyl-[acp] <=> (3R)-3-Hydroxypalmitoyl-[acyl-carrier protein]. (3R)-3-Hydroxypalmitoyl-[acyl-carrier protein] + NADP+ <=> 3-Oxohexadecanoyl-[acp] + NADPH + H+ (R04543, EC 1.1.1.100). Catalysed by 3-oxoacyl-[acyl-carrier protein] reductase: LI66_05715, fabG.
27) (3R)-3-Hydroxypalmitoyl-[acyl-carrier protein] <=> trans-Hexadec-2-enoyl-[acp]. (3R)-3-Hydroxypalmitoyl-[acyl-carrier protein] <=> trans-Hexadec-2-enoyl-[acp] + H2O (R04544, EC 4.2.1.59). Catalysed by 3-hydroxyacyl-[acyl-carrier protein] dehydratase / trans-2-decenoyl-[acyl-carrier protein] isomerase: LI66_07700; 3-hydroxyacyl-[acyl-carrier-protein] dehydratase: LI66_04125.
28) trans-Hexadec-2-enoyl-[acp] <=> Hexadecanoyl-[acp]. Hexadecanoyl-[acp] + NAD+ <=> trans-Hexadec-2-enoyl-[acp] + NADH + H+ (R04969, EC 1.3.1.9). Catalysed by enoyl-[acyl-carrier protein] reductase I: LI66_12125. Alternatively: Hexadecanoyl-[acp] + NADP+ <=> trans-Hexadec-2-enoyl-[acp] + NADPH + H+ (R04970, EC 1.3.1.10). Catalysed by enoyl-[acyl-carrier protein] reductase I: LI66_12125.

## Fatty acid biosynthesis, initiation (module M00082, complete in this genome)
1) Acetyl-CoA <=> Malonyl-CoA. ATP + Acetyl-CoA + HCO3- <=> ADP + Orthophosphate + Malonyl-CoA (R00742, EC 6.4.1.2). Catalysed by acetyl-CoA carboxylase, biotin carboxylase subunit: LI66_20355; acetyl-CoA carboxylase carboxyl transferase subunit alpha: LI66_04150; acetyl-CoA carboxylase carboxyl transferase subunit beta: LI66_15520; acetyl-CoA carboxylase biotin carboxyl carrier protein: LI66_20350.
2) Malonyl-CoA => Malonyl-[acyl-carrier protein]. Malonyl-CoA + Acyl-carrier protein <=> CoA + Malonyl-[acyl-carrier protein] (R01626, EC 2.3.1.39). Catalysed by [acyl-carrier-protein] S-malonyltransferase: LI66_08275.
3) From the substrate of step 1: Acetyl-CoA => Acetyl-[acyl-carrier protein]. Reaction R01624. No gene is listed for this step.
4) Acetyl-[acyl-carrier protein] + Malonyl-[acyl-carrier protein] => Acetoacetyl-[acp]. Reaction R04355 (LI66_15555, LI66_21380, LI66_08290, LI66_21395), as in step 1 of module M00083.
  Alternative to steps 3-4: Acetyl-CoA + Malonyl-[acyl-carrier protein] => Acetoacetyl-[acp]. Acetyl-CoA + Malonyl-[acyl-carrier protein] <=> Acetoacetyl-[acp] + CoA + CO2 (R10707, EC 2.3.1.180). Catalysed by 3-oxoacyl-[acyl-carrier-protein] synthase III: LI66_08270.

## Further reactions
  Hexadecanoic acid => Palmitoyl-CoA. ATP + Hexadecanoic acid + CoA <=> AMP + Palmitoyl-CoA + Diphosphate (R01280, EC 6.2.1.3). Catalysed by long-chain-fatty-acid---CoA ligase: LI66_13025.
  Acyl-[acyl-carrier protein] + Malonyl-[acyl-carrier protein] => 3-Oxoacyl-[acyl-carrier protein]. Acyl-[acyl-carrier protein] + Malonyl-[acyl-carrier protein] <=> 3-Oxoacyl-[acyl-carrier protein] + CO2 + Acyl-carrier protein (R02768, EC 2.3.1.179, 2.3.1.41). Catalysed by 3-oxoacyl-[acyl-carrier-protein] synthase I: LI66_15555, LI66_21380; 3-oxoacyl-[acyl-carrier-protein] synthase II: LI66_08290, LI66_21395.
  3-Oxoacyl-[acyl-carrier protein] <=> (3R)-3-Hydroxyacyl-[acyl-carrier protein]. (3R)-3-Hydroxyacyl-[acyl-carrier protein] + NADP+ <=> 3-Oxoacyl-[acyl-carrier protein] + NADPH + H+ (R02767, EC 1.1.1.100). Catalysed by 3-oxoacyl-[acyl-carrier protein] reductase: LI66_05715, fabG.
  (3R)-3-Hydroxyacyl-[acyl-carrier protein] <=> trans-2,3-Dehydroacyl-[acyl-carrier protein]. (3R)-3-Hydroxyacyl-[acyl-carrier protein] <=> trans-2,3-Dehydroacyl-[acyl-carrier protein] + H2O (R10208, EC 4.2.1.59). Catalysed by 3-hydroxyacyl-[acyl-carrier protein] dehydratase / trans-2-decenoyl-[acyl-carrier protein] isomerase: LI66_07700; 3-hydroxyacyl-[acyl-carrier-protein] dehydratase: LI66_04125.
  trans-2,3-Dehydroacyl-[acyl-carrier protein] <=> Acyl-[acyl-carrier protein]. Acyl-[acyl-carrier protein] + NAD+ <=> trans-2,3-Dehydroacyl-[acyl-carrier protein] + NADH + H+ (R01403, EC 1.3.1.9). Catalysed by enoyl-[acyl-carrier protein] reductase I: LI66_12125.
  trans-2,3-Dehydroacyl-[acyl-carrier protein] <=> Acyl-[acyl-carrier protein]. Acyl-[acyl-carrier protein] + NADP+ <=> trans-2,3-Dehydroacyl-[acyl-carrier protein] + NADPH + H+ (R01404, EC 1.3.1.10). Catalysed by enoyl-[acyl-carrier protein] reductase I: LI66_12125.
  Hexadecanoyl-[acp] + Malonyl-[acyl-carrier protein] => 3-Oxostearoyl-[acp]. Hexadecanoyl-[acp] + Malonyl-[acyl-carrier protein] <=> 3-Oxostearoyl-[acp] + Acyl-carrier protein + CO2 (R07762, EC 2.3.1.179, 2.3.1.41). Catalysed by 3-oxoacyl-[acyl-carrier-protein] synthase I: LI66_15555, LI66_21380; 3-oxoacyl-[acyl-carrier-protein] synthase II: LI66_08290, LI66_21395.
  3-Oxostearoyl-[acp] <=> (3R)-3-Hydroxyoctadecanoyl-[acyl-carrier protein]. 3-Oxostearoyl-[acp] + NADPH + H+ <=> (3R)-3-Hydroxyoctadecanoyl-[acyl-carrier protein] + NADP+ (R07763, EC 1.1.1.100). Catalysed by 3-oxoacyl-[acyl-carrier protein] reductase: LI66_05715, fabG.
  (3R)-3-Hydroxyoctadecanoyl-[acyl-carrier protein] <=> (2E)-Octadecenoyl-[acp]. (3R)-3-Hydroxyoctadecanoyl-[acyl-carrier protein] <=> (2E)-Octadecenoyl-[acp] + H2O (R07764, EC 2.3.1.-, 4.2.1.-). Catalysed by 3-hydroxyacyl-[acyl-carrier-protein] dehydratase: LI66_04125.
  (2E)-Octadecenoyl-[acp] <=> Octadecanoyl-[acyl-carrier protein]. (2E)-Octadecenoyl-[acp] + NADH + H+ <=> Octadecanoyl-[acyl-carrier protein] + NAD+ (R07765, EC 1.3.1.9). Catalysed by enoyl-[acyl-carrier protein] reductase I: LI66_12125.
  trans-Dec-2-enoyl-[acp] <=> cis-Dec-3-enoyl-[acp] (R07639, EC 5.3.3.14). Catalysed by 3-hydroxyacyl-[acyl-carrier protein] dehydratase / trans-2-decenoyl-[acyl-carrier protein] isomerase: LI66_07700.
  Long-chain fatty acid => Long-chain acyl-CoA. ATP + Long-chain fatty acid + CoA <=> AMP + Diphosphate + Long-chain acyl-CoA (R00390, EC 6.2.1.3). Catalysed by long-chain-fatty-acid---CoA ligase: LI66_13025.

## Other genes on the map
  LI66_08285: acyl carrier protein [K02078]
  LI66_21330: acyl carrier protein [K02078]
  LI66_21335: acyl carrier protein [K02078]

## Compounds on the reference map, across all species
Acetyl-CoA; Malonyl-CoA; Palmitoyl-CoA; Acyl-[acyl-carrier protein]; Acyl-carrier protein; Hexadecanoic acid; Malonate; Long-chain fatty acid; 3-Oxoacyl-[acyl-carrier protein]; trans-2,3-Dehydroacyl-[acyl-carrier protein]; (9Z)-Octadecenoic acid; Oleoyl-[acyl-carrier protein]; Malonyl-[acyl-carrier protein]; (3R)-3-Hydroxyacyl-[acyl-carrier protein]; Octadecanoic acid; Decanoic acid; Dodecanoic acid; Long-chain acyl-CoA; Acetyl-[acyl-carrier protein]; Octadecanoyl-[acyl-carrier protein]; cis-Dec-3-enoyl-[acp]; But-2-enoyl-[acyl-carrier protein]; (3R)-3-Hydroxybutanoyl-[acyl-carrier protein]; (3R)-3-Hydroxydecanoyl-[acyl-carrier protein]; (3R)-3-Hydroxyoctanoyl-[acyl-carrier protein]; (3R)-3-Hydroxypalmitoyl-[acyl-carrier protein]; (3R)-3-Hydroxytetradecanoyl-[acyl-carrier protein]; Dodecanoyl-[acyl-carrier protein]; Acetoacetyl-[acp]; Butyryl-[acp]; 3-Oxohexanoyl-[acp]; (3R)-3-Hydroxyhexanoyl-[acyl-carrier protein]; trans-Hex-2-enoyl-[acp]; Hexanoyl-[acp]; 3-Oxooctanoyl-[acp]; trans-Oct-2-enoyl-[acp]; Octanoyl-[acp]; 3-Oxodecanoyl-[acp]; trans-Dec-2-enoyl-[acp]; Decanoyl-[acp]; 3-Oxododecanoyl-[acp]; (3R)-3-Hydroxydodecanoyl-[acyl-carrier protein]; trans-Dodec-2-enoyl-[acp]; 3-Oxotetradecanoyl-[acp]; trans-Tetradec-2-enoyl-[acp]; Tetradecanoyl-[acp]; 3-Oxohexadecanoyl-[acp]; trans-Hexadec-2-enoyl-[acp]; Hexadecanoyl-[acp]; Octanoic acid; Tetradecanoic acid; (9Z)-Hexadecenoic acid; 3-Oxostearoyl-[acp]; (3R)-3-Hydroxyoctadecanoyl-[acyl-carrier protein]; (2E)-Octadecenoyl-[acp]; Hexadecenoyl-[acyl-carrier protein]; Long-chain acyl-[acyl-carrier protein]; n-7 Unsaturated acyl-[acyl-carrier protein]

## Modules complete in this genome
  beta-Oxidation, acyl-CoA synthesis (M00086)
  Fatty acid biosynthesis, initiation (M00082)
  Fatty acid biosynthesis, elongation (M00083)

## Related pathways
  Citrate cycle (TCA cycle); Fatty acid degradation; Mycolic acid biosynthesis; beta-Alanine metabolism; Glycerolipid metabolism; Glycerophospholipid metabolism; Pyruvate metabolism; Lipoic acid metabolism
